Vitamin B12 metabolism in Salmonella enterica subsp enterica serovar Heidelberg str 41579
Subsystem of AGORA2 Salmonella enterica subsp enterica serovar Heidelberg str 41579, a genome-scale metabolic model of Salmonella enterica subsp enterica serovar Heidelberg str 41579, version 2.01. It holds 36 reactions and 30 genes.

1. Cobinamide adenyltransferase (CBIAT), EC 2.5.1.17
   ATP + Cobinamide + proton <=> Adenosyl cobinamide + triphosphate(5-)  (cytosol)
   Genes: SEEH1579_RS38730

2. Adenosyl cobinamide kinase (ADOCBIK), EC 2.7.1.156
   Adenosyl cobinamide + ATP => Adenosyl cobinamide phosphate + ADP + proton  (cytosol)
   Genes: SEEH1579_RS39720 or (WP_000951802.1 or SEEH1579_RS45555)

3. Adenosyl cobinamide phosphate guanyltransferase (ACBIPGT), EC 2.7.1.156
   Adenosyl cobinamide phosphate + GTP + proton => Adenosine-GDP-cobinamide + Diphosphate  (cytosol)
   Genes: 1124937.3.3081_35.peg

4. Adenosylcobalamin 5-phosphate synthase (ADOCBLS), EC 3.1.3.73
   Adenosine-GDP-cobinamide + N1-(alpha-D-ribosyl)-5,6-dimethylbenzimidazole => Adenosylcobalamin + GMP + proton  (cytosol)
   Genes: 1124937.3.3082_37.peg

5. Adenosyl cobinamide kinase (GTP) (ADOCBIK2), EC 2.7.1.156
   Adenosyl cobinamide + GTP => Adenosyl cobinamide phosphate + GDP + proton  (cytosol)
   Genes: SEEH1579_RS39720 or (WP_000951802.1 or SEEH1579_RS45555)

6. NADH cobIIalamin oxidoreductase (CBL2D), EC 1.16.1.4
   2 Cob(I)alamin + proton + Nicotinamide adenine dinucleotide <=> 2 Cob(II)alamin + Nicotinamide adenine dinucleotide - reduced  (cytosol)
   Genes: SEEH1579_RS39545

7. precorrin-3B C17-methyltransferase (CPC3MT), EC 2.1.1.131
   S-Adenosyl-L-methionine + cobalt-precorrin 3 => S-Adenosyl-L-homocysteine + cobalt-precorrin 4  (cytosol)
   Genes: 1124937.3.3071_9.peg or 1124937.3.3072_9_24.peg

8. S adenosyl L methionine precorrin 1 C methyltransferase (P1CM)
   S-Adenosyl-L-methionine + Precorrin 1 <=> S-Adenosyl-L-homocysteine + dihydrosirohydrochlorin  (cytosol)
   Genes: SEEH1579_RS41560

9. S adenosyl L methionine uroporphyrinogen III C methyltransferase (UPP3MT3)
   S-Adenosyl-L-methionine + Uroporphyrinogen III <=> S-Adenosyl-L-homocysteine + proton + Precorrin 1  (cytosol)
   Genes: SEEH1579_RS41560

10. precorrin-2 C20-methyltransferase (PC20M), EC 2.1.1.130
   S-Adenosyl-L-methionine + dihydrosirohydrochlorin => S-Adenosyl-L-homocysteine + proton + Precorrin 3 A  (cytosol)
   Genes: 1124937.3.3075.peg

11. sirohydrochlorin dehydrogenase (NAD) (SHCHD2), EC 1.3.1.76, 2.1.1.107
   dihydrosirohydrochlorin + Nicotinamide adenine dinucleotide => proton + Nicotinamide adenine dinucleotide - reduced + sirohydrochlorin  (cytosol)
   Genes: 1124937.3.3475_1_2.peg or 1124937.3.3475_1_2.peg

12. sirohydrochlorin cobaltochelatase, irreversible (SHCHCC2), EC 4.99.1.3
   Co2+ + sirohydrochlorin => cobalt-precorrin 2 + proton  (cytosol)
   Genes: 1124937.3.3074_3.peg

13. sirohydrochlorin ferrochelatase (SHCHF), EC 2.1.1.107, 1.3.1.76, 4.99.1.4
   Fe2+ + sirohydrochlorin => 3 proton + Siroheme  (cytosol)
   Genes: SEEH1579_RS41560 or SEEH1579_RS39685

14. precorrin-4 C11-methyltransferase (CPC4MT), EC 2.1.1.133
   S-Adenosyl-L-methionine + cobalt-precorrin 4 => S-Adenosyl-L-homocysteine + cobalt-precorrin 5 + proton  (cytosol)

15. precorrin-5 C1-methyltransferase (CPC5MT), EC 2.1.1.-
   S-Adenosyl-L-methionine + cobalt-precorrin 5 + Water => Acetaldehyde + S-Adenosyl-L-homocysteine + cobalt-precorrin 6 + proton  (cytosol)

16. precorrin-6A reductase (CPC6R), EC 1.3.1.54
   cobalt-precorrin 6 + proton + Nicotinamide adenine dinucleotide phosphate - reduced => cobalt-dihydro-precorrin 6 + Nicotinamide adenine dinucleotide phosphate  (cytosol)
   Genes: 1124937.3.3073_15.peg

17. precorrin-6Y C5,15-methyltransferase (decarboxylating) (CPC6MT), EC 2.1.1.132
   2 S-Adenosyl-L-methionine + cobalt-dihydro-precorrin 6 => 2 S-Adenosyl-L-homocysteine + Carbon dioxide + cobalt-precorrin 8 + proton  (cytosol)
   Genes: 1124937.3.3068_21.peg

18. precorrin-8X methylmutase (CPC8MM), EC 5.4.1.2
   cobalt-precorrin 8 <=> Cobyrinate  (cytosol)
   Genes: 1124937.3.3066_24.peg or 1124937.3.3072_9_24.peg

19. Cob(II)yrinate a,c-diamide synthase (glutamine-hydrolysing) (CYRDAS), EC 6.3.1.-
   2 ATP + Cobyrinate + 2 L-glutamine + Water => 2 ADP + Cob(II)yrinate a,c diamide + 2 L-glutamate + proton + Diphosphate  (cytosol)
   Genes: 1124937.3.3064_27.peg

20. cob(II)yrinic acid a,c-diamide reductase (CYRDAR), EC 1.16.8.1
   2 Cob(II)yrinate a,c diamide + Nicotinamide adenine dinucleotide - reduced => 2 Cob(I)yrinate a,c diamide + proton + Nicotinamide adenine dinucleotide  (cytosol)

21. cob(I)yrinic acid a,c-diamide adenosyltransferase (CYRDAAT), EC 2.5.1.17
   ATP + Cob(I)yrinate a,c diamide + proton => Adenosyl cobyrinate diamide + triphosphate(5-)  (cytosol)
   Genes: 1124937.3.2880_29.peg or 1124937.3.3049_31.peg

22. adenosylcobyric acid synthase (glutamine-hydrolysing) (ADCYRS), EC 6.3.5.10
   Adenosyl cobyrinate diamide + 4 ATP + 4 L-glutamine + 4 Water => adenosyl-cobyric acid + 4 ADP + 4 L-glutamate + 4 proton + 4 hydrogenphosphate  (cytosol)
   Genes: 1124937.3.3080.peg

23. adenosylcobinamide-phosphate synthase (ADCPS1), EC 6.3.1.10
   adenosyl-cobyric acid + 1-Aminopropan-2-ol + ATP => Adenosyl cobinamide + ADP + proton + hydrogenphosphate  (cytosol)
   Genes: 1124937.3.2066.peg

24. adenosylcobinamide-phosphate synthase (ADCPS2), EC 6.3.1.10
   adenosyl-cobyric acid + D-1-Aminopropan-2-ol O-phosphate + ATP => Adenosyl cobinamide phosphate + ADP + proton + hydrogenphosphate  (cytosol)
   Genes: 1124937.3.3065_33.peg

25. Precorrin-5 C1-methyltransferase, step 2 (CPC5MT2)
   S-Adenosyl-L-methionine + Cobalt-precorrin-5b => S-Adenosyl-L-homocysteine + cobalt-precorrin 6  (cytosol)
   Genes: 1124937.3.3067_13.peg

26. Oxygen Independent coproporphyrinogen-III oxidase (CPPPGO2), EC 1.3.99.22
   2 S-Adenosyl-L-methionine + Coproporphyrinogen III => 2 Carbon dioxide + 2 5-Deoxyadenosine + 2 L-methionine + Protoporphyrinogen IX  (cytosol)
   Genes: SEEH1579_RS31780

27. protoporphyrinogen oxidase (anaerobic) (PPPGO3), EC 1.3.3.4
   3 Fumarate + Protoporphyrinogen IX => Protoporphyrin + 3 Succinate  (cytosol)
   Genes: SEEH1579_RS37375

28. L threonine kinase (LTHRK), EC 2.7.1.177
   ATP + L-threonine => ADP + proton + L-Threonine O-3-phosphate  (cytosol)

29. threonine-phosphate decarboxylase (THRPD), EC 4.1.1.81
   proton + L-Threonine O-3-phosphate => D-1-Aminopropan-2-ol O-phosphate + Carbon dioxide  (cytosol)
   Genes: 1124937.3.457.peg

30. precorrin-3B C17-methyltransferase (PC17M), EC 2.1.1.131
   S-Adenosyl-L-methionine + Precorrin 3B => S-Adenosyl-L-homocysteine + 3 proton + Precorrin 4  (cytosol)
   Genes: 1124937.3.3071_9.peg or 1124937.3.3072_9_24.peg

31. precorrin-4 C11-methyltransferase (PC11M), EC 2.1.1.133
   S-Adenosyl-L-methionine + Precorrin 4 => S-Adenosyl-L-homocysteine + proton + Precorrin 5  (cytosol)
   Genes: 1124937.3.3070.peg

32. precorrin-6A reductase (PC6AR), EC 1.3.1.54
   proton + Nicotinamide adenine dinucleotide phosphate - reduced + Precorrin 6A => Nicotinamide adenine dinucleotide phosphate + Precorrin 6B  (cytosol)
   Genes: 1124937.3.3073_15.peg

33. precorrin-6Y C5,15-methyltransferase (decarboxylating) (PC6YM), EC 2.1.1.132
   2 S-Adenosyl-L-methionine + Precorrin 6B => 2 S-Adenosyl-L-homocysteine + Carbon dioxide + 2 proton + Precorrin 8  (cytosol)
   Genes: 1124937.3.3069_17.peg

34. precorrin-8X methylmutase (PC8XM), EC 5.4.1.2
   proton + Precorrin 8 => Hydrogenobyrinate  (cytosol)
   Genes: 1124937.3.3066_24.peg or 1124937.3.3072_9_24.peg

35. Hydrogenobyrinate  <=> Hydrogenobyrinate a,c diamide (R05224), EC 6.3.5.9, 6.3.5.11
   2 ATP + 2 L-glutamine + Water + Hydrogenobyrinate => 2 ADP + 2 L-glutamate + proton + Hydrogenobyrinate a,c diamide + Diphosphate  (cytosol)
   Genes: 1124937.3.3064_27.peg

36. alpha-ribazole 5-phosphate phosphatase (RZ5PP), EC 3.1.3.-
   N1-(5-Phospho-alpha-D-ribosyl)-5,6-dimethylbenzimidazole + Water => hydrogenphosphate + N1-(alpha-D-ribosyl)-5,6-dimethylbenzimidazole  (cytosol)
   Genes: SEEH1579_RS27320